One subsystem of AGORA2 Enterococcus faecium E1573, a genome-scale metabolic model of Enterococcus faecium E1573, version 2.01: 4 reactions and 2 genes.

1. arabinotriose arabinosidase, EC 3.2.1.55
   Arabinotriose + 2 H2O → 3 L-arabinose  (extracellular space)
   Genes: OI5_RS10260 or OI5_RS10285
   MetaNetX MNXR80461

2. Beta-2-1 fructan degradation, extracellular, EC 3.2.1.65
   2 H2O + Kestose (2 fru, 1 glc inulin-type fructo-oligosaccharide) → 2 D-Fructose + D-glucose  (extracellular space)

3. Beta-2-1 fructan degradation, extracellular, EC 3.2.1.65
   4 H2O + Kestopentaose (4 fru, 1 glc inulin-type fructo-oligosaccharide) → 4 D-Fructose + D-glucose  (extracellular space)

4. Beta-2-1 fructan degradation, extracellular, EC 3.2.1.65
   3 H2O + Kestotetraose (3 fru, 1 glc inulin-type fructo-oligosaccharide) → 3 D-Fructose + D-glucose  (extracellular space)

Subsystem: Plant polysaccharide degradation